poly(ribitol phosphate) wall teichoic acid biosynthesis II (S. aureus) in Stanieria cyanosphaera
Subsystem of Stanieria-Cyanosphaera (paromita98/RECONSTRUCTION-OF-GENOME-SCALE-METABOLIC-MODEL), a genome-scale metabolic model of Stanieria cyanosphaera. It holds 4 reactions and 8 genes.

reaction | equation | compartment | EC | gene rule | PMID
ATP phosphohydrolase (protein-secreting) | H2O + ATP => Phosphate + H+ + ADP | cytosol | 7.1.2.2, 3.6.3.14 | NC_019748_1_3659313_3657898 or NC_019748_1_125897_126688 or NC_019748_1_1510706_1512169 or NC_019748_1_2039698_2038235 or NC_019748_1_2437356_2436187 or NC_019748_1_357924_359420 or NC_019748_1_871704_873170 | -
UDP-N-acetyl-D-glucosamine 2-epimerase | H2O + UDP-N-acetylglucosamine => UDP + N-Acetyl-D-mannosamine | cytosol | 5.1.3.14 | NC_019748_1_3151327_3152409 | -
UDP-N-acetyl-D-glucosamine 2-epimerase | UDP-N-acetylglucosamine <=> UDP-N-acetyl-D-mannosamine | cytosol | 5.1.3.14 | NC_019748_1_3151327_3152409 | -
N-acetyl-D-mannosamine N-acetylmannosaminohydrolase | H2O + UDP-N-acetyl-D-mannosamine => UDP + N-Acetyl-D-mannosamine | cytosol | 5.1.3.14 | NC_019748_1_3151327_3152409 | -

Genes: NC_019748_1_3659313_3657898, NC_019748_1_125897_126688, NC_019748_1_1510706_1512169, NC_019748_1_2039698_2038235, NC_019748_1_2437356_2436187, NC_019748_1_357924_359420, NC_019748_1_871704_873170, NC_019748_1_3151327_3152409